Phosphonate and phosphinate metabolism in an organism or community that the file does not name
Subsystem of P1_G12 (Mvgnu/glyclact), a genome-scale metabolic model of an organism or community that the file does not name. It holds 3 reactions and 1 gene.
The model file names no subsystems; reactions are grouped by the subsystem or pathway that their identifiers have in BiGG, VMH, KEGG or MetaCyc, so a group may be only a fragment of its pathway.

1. 2 aminoethylphosphonate pyruvate transaminase
   2-Aminoethylphosphonate + Pyruvate ⇌ L-Alanine + Phosphonoacetaldehyde + H+  (cytosol)

2. Phosphonoaldehyde dehydrogenase   NADH
   NADH + O2 + Phosphonoacetaldehyde ⇌ H2O + NAD+ + Phosphonoacetate  (cytosol)

3. Phosphonoacetate hydrolase
   H2O + Phosphonoacetate → Acetate + Phosphate  (cytosol)
   Genes: KJGGLKMO_04320